Glycolysis/gluconeogenesis in Staphylococcus aureus subsp aureus LGA251
Subsystem of AGORA2 Staphylococcus aureus subsp aureus LGA251, a genome-scale metabolic model of Staphylococcus aureus subsp aureus LGA251, version 2.01. It holds 32 reactions and 32 genes.

reaction | equation | compartment | EC | gene rule | PMID
6PHBG: 6-phospho-beta-glucosidase | H2O + Salicin 6-phosphate => 2-(Hydroxymethyl)phenol + D-Glucose 6-phosphate | cytosol | 3.2.1.86 | SARLGA251_RS01215 | -
G6PI: alpha-D-Glucose 6-phosphate ketol-isomerase | D-Glucose 6-phosphate <=> beta-D-glucose 6-phosphate | cytosol | 5.3.1.9 | SARLGA251_RS04760 | -
G6PI3: beta-D-Glucose 6-phosphate ketol-isomerase | beta-D-glucose 6-phosphate <=> D-Fructose 6-phosphate | cytosol | 5.3.1.9 | SARLGA251_RS04760 | -
PFK: Phosphofructokinase | ATP + D-Fructose 6-phosphate => ADP + D-Fructose 1,6-bisphosphate + H+ | cytosol | 2.7.1.11 | 985006.4.1604_22.peg | -
FBA: Fructose-Bisphosphate Aldolase | D-Fructose 1,6-bisphosphate <=> Dihydroxyacetone phosphate + Glyceraldehyde 3-phosphate | cytosol | 4.1.2.13 | 985006.4.1944_5.peg or 985006.4.2400_4.peg | -
TPI: Triose-Phosphate Isomerase | Dihydroxyacetone phosphate <=> Glyceraldehyde 3-phosphate | cytosol | 5.3.1.1 | 985006.4.711_45.peg | -
GAPD: Glyceraldehyde-3-Phosphate Dehydrogenase | Glyceraldehyde 3-phosphate + NAD+ + phosphate <=> 3-Phospho-D-glyceroyl phosphate + H+ + NADH | cytosol | 1.2.1.12, 1.2.1.59 | - | -
ACYP: Acylphosphatase | 3-Phospho-D-glyceroyl phosphate + H2O => 3-Phospho-D-glycerate + H+ + phosphate | cytosol | 3.6.1.7 | SARLGA251_RS07105 | -
PGK: Phosphoglycerate Kinase | 3-Phospho-D-glycerate + ATP <=> 3-Phospho-D-glyceroyl phosphate + ADP | cytosol | 2.7.2.3 | 985006.4.710_30.peg | -
PGM: Phosphoglycerate Mutase | D-Glycerate 2-phosphate <=> 3-Phospho-D-glycerate | cytosol | 5.4.2.1, 5.4.2.11, 5.4.2.12 | 985006.4.2219_33.peg or 985006.4.712_34.peg | -
FBP: Fructose-Bisphosphatase | D-Fructose 1,6-bisphosphate + H2O => D-Fructose 6-phosphate + phosphate | cytosol | 3.1.3.11 | 985006.4.2312_9.peg | -
PGI: Glucose-6-Phosphate Isomerase | D-Glucose 6-phosphate <=> D-Fructose 6-phosphate | cytosol | 5.3.1.9 | 985006.4.882_27.peg | -
PGMT: Phosphoglucomutase | D-Glucose 1-phosphate <=> D-Glucose 6-phosphate | cytosol | 5.4.2.2, 5.4.2.5, 5.4.2.8 | - | -
6PHBG2: Salicin 6 phosphate glucohydrolase | H2O + Salicin 6-phosphate => 2-(Hydroxymethyl)phenol + beta-D-glucose 6-phosphate | cytosol | 3.2.1.86 | SARLGA251_RS01215 | -
AB6PGH: Arbutin 6-phosphate glucohydrolase | Arbutin 6-phosphate + H2O => D-Glucose 6-phosphate + Hydroquinone | cytosol | 3.2.1.86 | SARLGA251_RS01215 | -
AB6PGH2: Arbutin 6-phosphate glucohydrolase | Arbutin 6-phosphate + H2O => beta-D-glucose 6-phosphate + Hydroquinone | cytosol | 3.2.1.86 | SARLGA251_RS01215 | -
ALCD2x: alcohol dehydrogenase (ethanol) | Ethanol + NAD+ <=> Acetaldehyde + H+ + NADH | cytosol | 1.1.1.1, 1.1.1.71 | SARLGA251_RS00635 or SARLGA251_RS02960 or SARLGA251_RS13650 | -
ALDD2x: Aldehyde Dehydrogenase (Acetaldehyde, NAD) | Acetaldehyde + H2O + NAD+ => Acetate + 2 H+ + NADH | cytosol | 1.2.1.3, 1.2.1.5 | SARLGA251_RS09940 or SARLGA251_RS10610 | -
ACS: Acetyl Coenzyme A Synthetase | Acetate + ATP + CoA => Acetyl-CoA + AMP + Diphosphate | cytosol | 6.2.1.1 | SARLGA251_RS08765 | -
PDHbr: pyruvate dehydrogenase (dihydrolipoamide) reversible | S-Acetyldihydrolipoamide + CoA <=> Acetyl-CoA + dihydrolipoamide | cytosol | 2.3.1.12 | SARLGA251_RS05440 | -
PDHc: pyruvate dehydrogenase (dihydrolipoamide dehydrogenase) | dihydrolipoamide + NAD+ => H+ + lipoamide + NADH | cytosol | 1.8.1.4 | SARLGA251_RS07690 or SARLGA251_RS05445 or SARLGA251_RS02890 | -
THMPPC: Thiamin diphosphate carboxylase | Acetaldehyde + Thiamine diphosphate <=> Hydroxy ethyl Thiamin diphosphate | cytosol | - | SARLGA251_RS00825 | -
ALDD8x: aldehyde dehydrogenase D glyceraldehyde NAD | D-Glyceraldehyde + H2O + NAD+ => D-glycerate + 2 H+ + NADH | cytosol | - | SARLGA251_RS10610 or SARLGA251_RS09940 | -
BGLA1: 6-phospho-beta-glucosidase | 6-Phospho-beta-D-glucosyl-(1,4)-D-glucose + H2O => D-Glucose 6-phosphate + D-glucose | cytosol | 3.2.1.86 | SARLGA251_RS01215 | -
GALM1r: aldose 1-epimerase (glucose), reversible | beta D-glucose <=> D-glucose | cytosol | 5.1.3.3 | SARLGA251_RS11730 | -
HEX1: Hexokinase (D-Glucose:ATP) | ATP + D-glucose => ADP + D-Glucose 6-phosphate + H+ | cytosol | 2.7.1.1, 2.7.1.2 | SARLGA251_RS07835 | -
ENO: Enolase | D-Glycerate 2-phosphate <=> H2O + Phosphoenolpyruvate | cytosol | 4.2.1.11 | 985006.4.713_3.peg | -
PYK: Pyruvate Kinase | ADP + H+ + Phosphoenolpyruvate => ATP + Pyruvate | cytosol | 2.7.1.40 | 985006.4.1603_36.peg | -
LDH_L: L-Lactate Dehydrogenase | L-lactate + NAD+ <=> H+ + NADH + Pyruvate | cytosol | 1.1.1.27 | SARLGA251_RS13160 or SARLGA251_RS01075 | -
FRUK: fructose-1-phosphate kinase | ATP + D-Fructose 1-phosphate => ADP + D-Fructose 1,6-bisphosphate + H+ | cytosol | 2.7.1.56 | SARLGA251_RS11005 and SARLGA251_RS03440 | -
HEXb: ATPD-glucose 6-phosphotransferase | ATP + beta D-glucose => ADP + beta-D-glucose 6-phosphate + H+ | cytosol | 2.7.1.1 | SARLGA251_RS07835 | -
PFK_2: Phosphofructokinase | ATP + D-Tagatose 6-phosphate => ADP + H+ + D-Tagatose 1,6-biphosphate | cytosol | 2.7.1.11 | (SARLGA251_RS03440 and SARLGA251_RS11005) or SARLGA251_RS08575 | -